Pathway: Two-component system - Enterobacter sp. JBIWA008
KEGG pathway env02020
Organism: Enterobacter sp. JBIWA008 (Prokaryotes > Bacteria > Enterobacteria > Enterobacter)
Projected from a reference pathway through KEGG orthologs, so not all of it need apply to this organism.
Only part of this genome's gene assignments is listed here.
Class: Environmental Information Processing > Signal transduction

Interactions and regulation (reference wiring, genes placed by orthology):
* Orthophosphate is linked to phoR (relation type not given).
* Nitrate/Nitrite is linked to narX and narQ (relation type not given).
* narX activates narL by phosphorylation.
* narL represses expression of frdA, frdC and frdD.
* narL induces expression of narI and fdxH.
* narQ activates narL by phosphorylation.
* Magnesium cation is linked to phoQ (relation type not given).
* phoQ activates phoP by phosphorylation.
* Polymyxin B is linked to phoQ (relation type not given).
* Potassium cation is linked to envZ (relation type not given).
* envZ activates ompR by phosphorylation.
* ompR induces expression of KGP24_15810 [ompC].
* csrA induces expression of barA.
* pmrA induces expression of arnB.
* L-Noradrenaline/L-Adrenaline activates qseC.
* qseC activates qseB by phosphorylation.
* qseB induces expression of motA.
* Ubiquinone/Menaquinone/2-Demethylmenaquinone inhibits arcB.
* glnD activates glnB.
* glnB activates glnL.
* glnL activates glnG by phosphorylation.
* glnG induces expression of glnA.
* Nitrogen is linked to glnL (relation type not given).
* L-Noradrenaline/L-Adrenaline is linked to qseC (relation type not given).
* cheR activates tar group (tar, tap, KGP24_11630 [trg], KGP24_13340 [mcp]) by methylation.

Genes:
* frdA (KGP24_02205): succinate dehydrogenase flavoprotein subunit [K00244; EC 1.3.5.1]
* frdC (KGP24_02195): succinate dehydrogenase subunit C [K00246]
* frdD (KGP24_02190): succinate dehydrogenase subunit D [K00247]
* narI (KGP24_13295): nitrate reductase gamma subunit [K00374; EC 1.7.5.1, 1.7.99.-]
* cydX (KGP24_06875): cytochrome bd-I ubiquinol oxidase subunit X [K00424; EC 7.1.1.7]
* cheR (KGP24_14150): chemotaxis protein methyltransferase CheR [K00575; EC 2.1.1.80]
* glnD (KGP24_04160): [protein-PII] uridylyltransferase [K00990; EC 2.7.7.59]
* phoA (KGP24_05045): alkaline phosphatase [K01077; EC 3.1.3.1]
* glsB (KGP24_11885): glutaminase [K01425; EC 3.5.1.2]
* kdpF (KGP24_06765): potassium-transporting ATPase KdpF subunit [K01545]
* citF (KGP24_19345): citrate lyase subunit alpha / citrate CoA-transferase [K01643; EC 2.8.3.10]
* citE (KGP24_19350): citrate lyase subunit beta / citryl-CoA lyase [K01644; EC 4.1.3.34]
* citD (KGP24_19355): citrate lyase subunit gamma (acyl carrier protein) [K01646]
* wecB (KGP24_22375): UDP-N-acetylglucosamine 2-epimerase (non-hydrolysing) [K01791; EC 5.1.3.14]
* citC (KGP24_19360): [citrate (pro-3S)-lyase] ligase [K01910; EC 6.2.1.22]
* glnA (KGP24_22925): glutamine synthetase [K01915; EC 6.3.1.2]
* flgM (KGP24_09070): negative regulator of flagellin synthesis FlgM [K02398]
* motA (KGP24_14210): chemotaxis protein MotA [K02556]
* rpoN (KGP24_20750): RNA polymerase sigma-54 factor [K03092]
* KGP24_13340: HAMP domain-containing protein [K03406]
* cheA (KGP24_14200): two-component system, chemotaxis family, sensor kinase CheA [K03407; EC 2.7.13.3]
* csrA (KGP24_18100): carbon storage regulator [K03563]
* glnB (KGP24_16975): nitrogen regulatory protein P-II 1 [K04751]
* degP (KGP24_04140): serine protease Do [K04771; EC 3.4.21.107]
* tar (KGP24_14160): methyl-accepting chemotaxis protein II, aspartate sensor receptor [K05875]
* KGP24_11630: Tar ligand binding domain-containing protein [K05876]
* tap (KGP24_14155): methyl-accepting chemotaxis protein IV, peptide sensor receptor [K05877]
* citX (KGP24_19340): holo-ACP synthase [K05964; EC 2.7.7.61]
* citG (KGP24_19335): triphosphoribosyl-dephospho-CoA synthase [K05966; EC 2.4.2.52]
* uraH (KGP24_00270): 5-hydroxyisourate hydrolase [K07127; EC 3.5.2.17]
* uraH (KGP24_08220): 5-hydroxyisourate hydrolase [K07127; EC 3.5.2.17]
* phoR (KGP24_05115): two-component system, OmpR family, phosphate regulon sensor histidine kinase PhoR [K07636; EC 2.7.13.3]
* phoQ (KGP24_09360): two-component system, OmpR family, sensor histidine kinase PhoQ [K07637; EC 2.7.13.3]
* envZ (KGP24_21645): two-component system, OmpR family, osmolarity sensor histidine kinase EnvZ [K07638; EC 2.7.13.3]
* rstB (KGP24_10740): two-component system, OmpR family, sensor histidine kinase RstB [K07639; EC 2.7.13.3]
* cpxA (KGP24_22735): two-component system, OmpR family, sensor histidine kinase CpxA [K07640; EC 2.7.13.3]
* qseC (KGP24_19595): two-component system, OmpR family, sensor histidine kinase QseC [K07645; EC 2.7.13.3]
* arcB (KGP24_20785): two-component system, OmpR family, aerobic respiration control sensor histidine kinase ArcB [K07648; EC 2.7.13.3]
* ompR (KGP24_21650): two-component system, OmpR family, phosphate regulon response regulator OmpR [K07659]
* phoP (KGP24_09365): two-component system, OmpR family, response regulator PhoP [K07660]
* qseB (KGP24_19590): two-component system, OmpR family, response regulator QseB [K07666]
* narX (KGP24_13320): two-component system, NarL family, nitrate/nitrite sensor histidine kinase NarX [K07673; EC 2.7.13.3]
* narQ (KGP24_16565): two-component system, NarL family, nitrate/nitrite sensor histidine kinase NarQ [K07674; EC 2.7.13.3]
* barA (KGP24_18515): two-component system, NarL family, sensor histidine kinase BarA [K07678; EC 2.7.13.3]
* narL (KGP24_13325): two-component system, NarL family, nitrate/nitrite response regulator NarL [K07684]
* fimZ (KGP24_05955): two-component system, NarL family, response regulator, fimbrial Z protein, FimZ [K07688]
* glnL (KGP24_22930): two-component system, NtrC family, nitrogen regulation sensor histidine kinase GlnL [K07708; EC 2.7.13.3]
* glnG (KGP24_22935): two-component system, NtrC family, nitrogen regulation response regulator GlnG [K07712]
* glrR (KGP24_16980): two-component system, NtrC family, response regulator GlrR [K07715]
* pmrA (KGP24_20645): two-component system, OmpR family, response regulator BasR [K07771]
* uhpT (KGP24_00185): MFS transporter, OPA family, hexose phosphate transport protein UhpT [K07784]
* silA (KGP24_12005): copper/silver efflux system protein [K07787]
* mdtC (KGP24_15190): multidrug efflux pump [K07789]
* arnB (KGP24_21835): UDP-4-amino-4-deoxy-L-arabinose-oxoglutarate aminotransferase [K07806; EC 2.6.1.87]
* cusF (KGP24_12015): Cu(I)/Ag(I) efflux system periplasmic protein CusF [K07810]
* fdxH (KGP24_12330): formate dehydrogenase-N, beta subunit [K08349]
* ddpX (KGP24_12195): zinc D-Ala-D-Ala dipeptidase [K08641; EC 3.4.13.22]
* KGP24_15810: porin OmpC [K09475]
* gltK (KGP24_06570): glutamate/aspartate transport system permease protein [K10002]
* KGP24_06575: amino acid ABC transporter permease [K10003]
* crp (KGP24_21490): CRP/FNR family transcriptional regulator, cyclic AMP receptor protein [K10914]
* tolC (KGP24_19665): outer membrane protein [K12340]
* wzc (KGP24_15090): tyrosine-protein kinase Etk/Wzc [K16692; EC 2.7.10.3]
* acrD (KGP24_16570): multidrug efflux pump [K18324]
* KGP24_15195: MFS transporter [K18326]
* wzb (KGP24_15095): low molecular weight protein-tyrosine-phosphatase Wzb [K25307; EC 3.1.3.48]
* yehT (KGP24_15310): two-component system, LytTR family, low-concentration pyruvate response regulator [K27883]
